One subsystem of KBase model GCF_001854245.1, a genome-scale metabolic model of Desulfococcus multivorans: 13 reactions and 14 genes.
The model file names no subsystems; reactions are grouped by the subsystem or pathway that their identifiers have in BiGG, VMH, KEGG or MetaCyc, so a group may be only a fragment of its pathway.

reaction | equation | compartment | EC | gene rule | PMID
N-Ribosylnicotinamide:orthophosphate ribosyltransferase | Phosphate + N-Ribosylnicotinamide <-> H+ + Nicotinamide + Ribose 1-phosphate | cytosol | 2.4.2.1 | dmul_RS14080 | -
Nicotinamide amidohydrolase | H2O + Nicotinamide -> NH3 + Niacin | cytosol | 3.5.1.19, 3.5.1.4 | dmul_RS10195 | -
Nicotinate D-ribonucleoside:orthophosphate ribosyltransferase | Phosphate + Nicotinate D-ribonucleoside <-> H+ + Niacin + Ribose 1-phosphate | cytosol | 2.4.2.1 | dmul_RS14080 | -
Nicotinate D-ribonucleotide:diphosphate phosphoribosyltransferase | PPi + Nicotinate ribonucleotide <-> PRPP + Niacin | cytosol | 2.4.2.11 | dmul_RS10200 and dmul_RS07105 | -
Nicotinate-nucleotide:pyrophosphate phosphoribosyltransferase (carboxylating) | H+ + PRPP + Quinolinate -> CO2 + PPi + Nicotinate ribonucleotide | cytosol | 2.4.2.19 | dmul_RS00420 | -
ATP:nicotinamide-nucleotide adenylyltransferase | ATP + Nicotinate ribonucleotide -> PPi + Deamido-NAD | cytosol | 2.7.7.1, 2.7.7.18 | - | -
Deamido-NAD+:L-glutamine amido-ligase (AMP-forming) | H2O + ATP + L-Glutamine + Deamido-NAD -> NAD + PPi + AMP + L-Glutamate + 2 H+ | cytosol | 6.3.5.1 | dmul_RS08150 and dmul_RS00050 | -
deamido-NAD+:ammonia ligase (AMP-forming) | ATP + NH3 + Deamido-NAD -> NAD + PPi + AMP + 2 H+ | cytosol | 6.3.1.5, 6.3.5.1 | dmul_RS00050 | -
ATP:nicotinamide-nucleotide adenylyltransferase | ATP + Nicotinamide ribonucleotide <-> NAD + PPi | cytosol | 2.7.7.1, 2.7.7.18 | dmul_RS18130 | -
NADPH:NAD+ oxidoreductase (B-specific) | NAD + NADPH <-> NADH + NADP | cytosol | 1.6.1.1, 1.6.1.2, 1.6.1.3 | (dmul_RS04345 and dmul_RS04340) or dmul_RS04335 | -
ATP:NAD+ 2'-phosphotransferase | ATP + NAD <-> NADP + ADP + H+ | cytosol | 2.7.1.23 | dmul_RS03800 | -
L-aspartate:oxygen oxidoreductase | O2 + L-Aspartate -> H2O2 + H+ + Iminoaspartate | cytosol | 1.4.3.16 | dmul_RS00410 | -
glycerone phosphate:iminosuccinate alkyltransferase (cyclizing) | Glycerone-phosphate + Iminoaspartate -> 2 H2O + Phosphate + Quinolinate | cytosol | 2.5.1.72 | dmul_RS00415 | -

Subsystem: Nicotinate and nicotinamide metabolism